One subsystem of Path2Models BMID000000141248, a genome-scale metabolic model of Methanoregula boonei (strain 6A8): 2 reactions and 5 genes.
The model assigns no subsystems; reactions are grouped by the KEGG pathway of their KEGG reaction, so a group may be only a fragment of its pathway. Arrows are two-way because the pipeline did not curate directions.

1. UTP:alpha-D-glucose-1-phosphate uridylyltransferase, EC 2.7.7.9
   H(+) + diphosphate(3-) + UDP-D-glucose(2-) <-> H(+) + UTP (3-) + alpha-D-glucose 1-phosphate(2-)  (intracellular)
   Genes: galU [Mboo_1765] or MetaCyc_GH2T_1795_MONOMER

2. UDP-glucose:NAD+ 6-oxidoreductase, EC 1.1.1.22
   H2O + UDP-D-glucose(2-) + 2 NAD(+) <-> 3 H(+) + 2 NADH(2-) + UDP-alpha-D-glucuronate(3-)  (intracellular)
   Genes: MBOO_RS09175 [Mboo_1764] or MetaCyc_GH2T_1866_MONOMER or MetaCyc_GH2T_1794_MONOMER

Subsystem: Pentose and glucuronate interconversions